De Novo Triacylglycerol Biosynthesis TG(14:1(9Z)/22:5(7Z,10Z,13Z,16Z,19Z)/22:5(7Z,10Z,13Z,16Z,19Z)) (SMP0088746, PW089765)

Organism: Rattus norvegicus
Category: Metabolic

Reactions and transport:
1. NADH + Dihydroxyacetone phosphate + Hydrogen Ion => NAD + Glycerol 3-phosphate; enzyme: Glycerol-3-phosphate dehydrogenase [NAD(+)], cytoplasmic (Gpd1l)
2. Myristoleoyl-CoA + Glycerol 3-phosphate => Coenzyme A + LPA(14:1(9Z)/0:0); enzyme: Glycerol-3-phosphate acyltransferase 2, mitochondrial (Gpat2)
3. Transport: LPA(14:1(9Z)/0:0) [Mitochondrial Outer Membrane] => LPA(14:1(9Z)/0:0) [Endoplasmic Reticulum Membrane]
4. Clupanodonoyl-CoA + LPA(14:1(9Z)/0:0) => Coenzyme A + PA(14:1(9Z)/22:5(7Z,10Z,13Z,16Z,19Z)); enzyme: 1-acylglycerol-3-phosphate O-acyltransferase 1
5. Water + PA(14:1(9Z)/22:5(7Z,10Z,13Z,16Z,19Z)) => DG(14:1(9Z)/22:5(7Z,10Z,13Z,16Z,19Z)/0:0) + Phosphate; enzyme: Lipin 2
6. DG(14:1(9Z)/22:5(7Z,10Z,13Z,16Z,19Z)/0:0) + Clupanodonoyl-CoA => Coenzyme A + TG(14:1(9Z)/22:5(7Z,10Z,13Z,16Z,19Z)/22:5(7Z,10Z,13Z,16Z,19Z)); enzyme: Diacylglycerol O-acyltransferase (Dgat1)

Linked pathways:
Glycolysis via Dihydroxyacetone phosphate

Proteins:
Glycerol-3-phosphate dehydrogenase [NAD(+)] (Gpd1l, D3ZAP9); Glycerol-3-phosphate acyltransferase 2, mitochondrial (Gpat2, D3ZI76); 1-acylglycerol-3-phosphate O-acyltransferase 1; Lipin 2; Diacylglycerol O-acyltransferase 1 (Dgat1, Q9ERM3)

Metabolites:
Clupanodonoyl-CoA; Coenzyme A; DG(14:1(9Z)/22:5(7Z,10Z,13Z,16Z,19Z)/0:0); Dihydroxyacetone phosphate; Glycerol 3-phosphate; Hydrogen Ion; LPA(14:1(9Z)/0:0); Myristoleoyl-CoA; NAD; NADH; PA(14:1(9Z)/22:5(7Z,10Z,13Z,16Z,19Z)); Phosphate; TG(14:1(9Z)/22:5(7Z,10Z,13Z,16Z,19Z)/22:5(7Z,10Z,13Z,16Z,19Z)); Water

Summary:
A triglyceride (TG, triacylglycerol, TAG, or triacylglyceride) is an ester derived from glycerol and three fatty acids. Triglycerides are the main constituents of body fat in humans and other animals, as well as vegetable fat. They are also present in the blood to enable the bidirectional transference of adipose fat and blood glucose from the liver, and are a major component of human skin oils (Wikipedia). De novo biosynthesis of triglycerides is also known as the phosphatidic acid pathway, and it is mainly associated with the liver and adipose tissue. All membrane-localized enzymes are coloured dark green in the image. First, dihydroxyacetone phosphate (or glycerone phosphate) from glycolysis is used by the cytosolic enzyme glycerol-3-phosphate dehydrogenase [NAD(+)] to synthesize sn-glycerol 3-phosphate. Second, the mitochondrial outer membrane enzyme glycerol-3-phosphate acyltransferase esterifies an acyl-group to the sn-1 position of sn-glycerol 3-phosphate to form 1-acyl-sn-glycerol 3-phosphate (lysophosphatidic acid or LPA). The next three steps are localized to the endoplasmic reticulum membrane. The enzyme 1-acyl-sn-glycerol-3-phosphate acyltransferase converts LPA into phosphatidic acid (1,2-diacyl-sn-glycerol 3-phosphate) by esterifying an acyl-group to the sn-2 position of the glycerol backbone. Next, magnesium-dependent phosphatidate phosphatase catalyzes the conversion of phosphatidic acid into diacylglycerol. Last, the enzyme diacylglycerol O-acyltransferase synthesizes triacylglycerol from diacylglycerol and a fatty acyl-CoA.